225992.5 (emmamglass/ProbioticsAndWomensHealth), a genome-scale metabolic model of Comamonas kerstersii: subsystems with one or two reactions
The model file names no subsystems; reactions are grouped by the subsystem or pathway that their identifiers have in BiGG, VMH, KEGG or MetaCyc, so a group may be only a fragment of its pathway.
Identifiers like acom:CEW83_04450 are KEGG genes, often of other species, which seem to stand in for this genome's matching genes.

- S-Sulfanylglutathione + O2 + H2O -> Sulfite + GSH + H+ in the cytosol. S-sulfanylglutathione:oxygen oxidoreductase (EC 1.13.11.18), encoded by acom:CEW83_04450 or acip:CBP36_02950.
Subsystem: sulfide oxidation III (persulfide dioxygenase)

- NADPH + FMN + H+ <-> NADP + FMNH2 in the cytosol. FMN reductase (EC 1.5.1.-, 1.5.1.29, 1.5.1.38), encoded by cke:B5M06_15640 or ava:Ava_2443 or cke:B5M06_03525 or pbv:AR543_04585.
- NAD + FMNH2 <-> NADH + FMN + H+ in the cytosol. FMNH2:NAD+ oxidoreductase (EC 1.5.1.-, 1.5.1.29, 1.5.1.39), encoded by lje:BUE77_07795.
Subsystem: Butirosin and neomycin biosynthesis

- CoA + ATP + Propionate -> Propionyl-CoA + PPi + AMP + H+ in the cytosol. Propionate--Coa Ligase (EC 6.2.1.1, 6.2.1.17), encoded by cke:B5M06_16310 or cke:B5M06_12470 or tos:Theos_1269 or rlt:Rleg2_3922 or msv:Mesil_1587.
Subsystem: beta-alanine biosynthesis II

- 15(S)-HPETE + 2 GSH -> Oxidized glutathione + 15(S)-HETE + H2O in the cytosol. Glutathione: 15-HPETE oxidoreductase (EC 1.11.1.9), encoded by cke:B5M06_05185.
- 5(S)-HPETE + 2 GSH -> 5-HETE + H2O + Oxidized glutathione in the cytosol. Glutathione: 5-HPETE oxidoreductase (EC 1.11.1.9), encoded by cke:B5M06_05185.
Subsystem: Arachidonic acid metabolism

- O-Acetyl-L-serine + Selenide <-> Selenocysteine + Acetate in the cytosol. O3-Acetyl-L-serine acetate-lyase (adding hydrogen sulfide) (EC 2.5.1.47), encoded by pfla:Pflav_073950 or cke:B5M06_02475 or tsv:DSM104635_02756.
Subsystem: superpathway of seleno-compound metabolism

- NAD + CoA + Pyruvate <-> NADH + CO2 + Acetyl-CoA in the cytosol. Pyruvate Dehydrogenase (EC 1.2.1.-, 1.2.1.M10, 1.2.4.1), encoded by cke:B5M06_15130 or cke:B5M06_15830 or cke:B5M06_15140 or cke:B5M06_15135.
Subsystem: pyruvate fermentation to acetate and lactate I

- NAD + CoA + 2-Oxoglutarate <-> Succinyl-CoA + NADH + CO2 in the cytosol. 2-Oxoglutarate dehydrogenase complex (EC 1.2.1.M9, 1.2.4.2, 1.8.1.4), encoded by cke:B5M06_15130 or cke:B5M06_15830 or cke:B5M06_15840 or cke:B5M06_15835.
Subsystem: superpathway of cytosolic glycolysis (plants), pyruvate dehydrogenase and TCA cycle

- L-Alanine <-> D-Alanine in the cytosol. ALAR (EC 5.1.1.1), encoded by cke:B5M06_05165.
- ATP + 2 D-Alanine -> ADP + Phosphate + H+ + Ala-Ala in the cytosol. ALAALAr (EC 6.3.2.4), encoded by cke:B5M06_02350.
Subsystem: D-Alanine metabolism

- H+ + H2CO3 <-> H2O + CO2 in the cytosol. Carbonic acid hydro-lyase (EC 4.2.1.1), encoded by cke:B5M06_07625 or mrm:A7982_13556 or asip:AQUSIP_11000 or dar:Daro_0099.
Subsystem: cyanate degradation

- Dolichyl phosphate + H+ + GDP-mannose <-> Dolichyl phosphate D-mannose + GDP in the cytosol. GDPmannose:dolichyl-phosphate O-beta-D-mannosyltransferase (EC 2.4.1.83), encoded by amo:Anamo_1881 or rjg:CCGE525_33060 or aym:YM304_37450.
Subsystem: N-Glycan biosynthesis

- 1,4-Androstadiene-3,17-dione + NADH + O2 + H+ -> 9alpha-Hydroxyandrosta-1,4-diene-3,17-dione + H2O + NAD in the cytosol. Androsta-1,4-Diene-3,17-Dione,Nadh:Oxygen Oxidoreductase (9Alpha-Hydroxylating) (EC 1.14.13.142), encoded by rme:Rmet_0543.
- 3-HSA + O2 + FMNH2 -> 3,4-Dihydroxy-9,10-secoandrosta-1,3,5(10)-triene-9,17-dione + H2O + FMN in the cytosol. 3-Hydroxy-9,10-Secoandrosta-1,3,5(10)-Triene-9,17-Dione,Fmnh2:Oxygen Oxidoreductase (EC 1.14.14.12), encoded by sini:GT972_14820 or pmad:BAY61_10970.
Subsystem: Steroid degradation

- 3-Hydroxybutanoyl-CoA <-> H2O + Crotonyl-CoA in the cytosol. Atech2 (EC 4.2.1.119, 4.2.1.17, 4.2.1.55), encoded by cke:B5M06_14100 or atu:Atu3505 or cke:B5M06_08615 or dex:HWD60_13890 or ack:C380_15600.
Subsystem: unsaturated, even numbered fatty acid beta-oxidation

- NH3 + Toxopyrimidine -> (4-amino-2-methylpyrimidin-5-yl)methanaminium + H2O + H+ in the cytosol. 4-amino-5-aminomethyl-2-methylpyrimidine aminohydrolase (EC 3.5.99.2), encoded by cke:B5M06_08470 or cke:B5M06_13730.
Subsystem: base-degraded thiamine salvage

- Retinol + NAD <-> Retinal + NADH + H+ in the cytosol. Retinol Dehydrogenase (EC 1.1.1.1, 1.1.1.105), encoded by cke:B5M06_01225 or xom:XOO1325 or pact:CA264_20025 or rpe:RPE_2019.
Subsystem: Retinol metabolism

- Ribose <-> beta-D-Ribofuranose in the cytosol. D-Ribose Pyranase (EC 5.-.-.-, 5.4.99.-, 5.4.99.62), encoded by cke:B5M06_06670.
Subsystem: ribose phosphorylation

- (S)-4-Hydroxymandelate + FMN <-> 4-Hydroxybenzoylformate + FMNH2 in the cytosol. rxn04482, encoded by cke:B5M06_07315.
Subsystem: Biosynthesis of vancomycin group antibiotics

- ATP + Dephospho-CoA <-> 2'-(5''-triphosphoribosyl)-3'-dephospho-CoA + Adenine in the cytosol. Atp:3'-Dephospho-Coa 5-Triphosphoribosyltransferase (EC 2.4.2.52, 2.7.8.25), encoded by auh:AWM75_07060.
Subsystem: citrate lyase activation

- Demethylphosphinothricin + Acetyl-CoA <-> N-Adpt + CoA + H+ in the cytosol. acetyl-CoA:demethylphosphinothricin N-acetyltransferase (EC 2.3.1.-, 2.3.1.183), encoded by stp:Strop_0082.
Subsystem: Phosphonate and phosphinate metabolism

- D-Ribulose5-phosphate <-> D-Arabinose5-phosphate in the cytosol. D-Arabinose-5-Phosphate Aldose-Ketose-Isomerase (EC 5.3.1.13), encoded by cke:B5M06_06185.
Subsystem: superpathway of (Kdo)2-lipid A biosynthesis

- SALC + NADH + O2 + 2 H+ -> H2O + NAD + CO2 + Catechol in the cytosol. Salicylate Nadh Oxygen Oxidoreductase 1 Hydroxylating Decarboxylating (EC 1.14.13.1), encoded by cke:B5M06_09840.
Subsystem: Dioxin degradation

- 1-Hydroxy-2-naphthoate + NADH + O2 + 2 H+ -> 1,2-Naphthalenediol + H2O + NAD + CO2 in the cytosol. 1-Hydroxy-2-Naphthoate,Nadh:Oxygen Oxidoreductase (2-Hydroxylating, Decarboxylating) (EC 1.14.13.1, 1.14.13.135), encoded by cke:B5M06_09840.
Subsystem: Polycyclic aromatic hydrocarbon degradation

- UDP-N-acetylglucosamine + Undecaprenylphosphate <-> Undecaprenyl diphospho N-acetyl-glucosamine + UMP in the cytosol. Udp-N-Acetyl-D-Glucosamine:Undecaprenyl-Phosphate N-Acetyl-D-Glucosamine Phosphotransferase (EC 2.7.8.33), encoded by gur:Gura_3046 or pfg:AB870_07725.
Subsystem: enterobacterial common antigen biosynthesis

- Apoprotein + Octanoyl-ACP <-> Protein N6-(octanoyl)lysine + H+ + ACP in the cytosol. octanoyl-[acp]:protein N6-octanoyltransferase (EC 2.3.1.181), encoded by cke:B5M06_04790.
Subsystem: Lipoic acid metabolism

- 3-Oxostearoyl-CoA + NADPH + H+ <-> 3-Hydroxystearoyl-CoA + NADP in the cytosol. rxn07573 (EC 1.1.1.-), encoded by rub:GBA63_09990 or cke:B5M06_02160 or sti:Sthe_3439 or cke:B5M06_08800 or rhh:E0Z06_10280 or gma:AciX8_1868 or lcv:FBA2_02505.
Subsystem: Biosynthesis of unsaturated fatty acids

- N-Cyclohexylformamide + H+ <-> Cyclohexyl isocyanide + H2O in the cytosol. N-cyclohexylformamide hydro-lyase (EC 4.2.1.103), encoded by mfla:GO485_15950.
- 2-Oxepanone + H2O -> 6-Hydroxyhexanoate + H+ in the cytosol. epsilon-Caprolactone lactonohydrolase (EC 3.1.1.-, 3.1.1.17), encoded by kphy:AOZ06_24390 or lmoi:VV02_08280 or paut:Pdca_38290.
Subsystem: Caprolactam degradation

- ribose-5-phosphate + Aminofructose 6-phosphate <-> Iminoerythrose 4-phosphate + Sedoheptulose7-phosphate in the cytosol. 1-deoxy-1-imino-D-erythrose 4-phosphate synthase (EC 2.2.1.1), encoded by cke:B5M06_06045 or apv:Apar_0129.
Subsystem: Biosynthesis of ansamycins

- D-fructose-6-phosphate + Glyceraldehyde3-phosphate <-> D-Xylulose5-phosphate + D-Erythrose4-phosphate in the cytosol. Transketolase, Putative (EC 2.2.1.1), encoded by cke:B5M06_06045 or apv:Apar_0129.
- Glycerone-phosphate + D-Erythrose4-phosphate <-> Sedoheptulose 1,7-bisphosphate in the cytosol. Sedoheptulose 1,7-Bisphosphate D-Glyceraldehyde-3-Phosphate-Lyase (EC 4.1.2.-, 4.1.2.13), encoded by cke:B5M06_06025.
Subsystem: Carbon fixation in photosynthetic organisms

- trans-Aconitate <-> cis-Aconitate in the cytosol. trans-Aconitate delta2-delta3-isomerase (EC 5.3.3.7), encoded by ppsl:BJP27_03380.
Subsystem: itaconate biosynthesis II

- Benzoyl acetyl-CoA + CoA <-> Benzoyl-CoA + Acetyl-CoA in the cytosol. R05506 (EC 2.3.1.-, 2.3.1.16), encoded by cke:B5M06_03210 or cke:B5M06_07745.
Subsystem: Ethylbenzene degradation

- beta-D-Glucosyl-2-coumarinate + H2O <-> 2-Coumarinate + beta-D-Glucose in the cytosol. Beta-D-Glucosyl-2-Coumarinate Glucohydrolase (EC 3.2.1.21), encoded by lxy:O159_27230 or noa:BKM31_32915.
Subsystem: Phenylpropanoid biosynthesis

- Glu-tRNA(Gln) + H2O + ATP + L-Glutamine <-> Gln-tRNA(Gln) + ADP + Phosphate + L-Glutamate + H+ in the cytosol. Glu-Trna(Gln):L-Glutamine Amido-Ligase(Adp-Forming) (EC 6.3.5.7), encoded by cke:B5M06_05065 or cke:B5M06_05060 or cke:B5M06_05070 or cke:B5M06_09490.
- Asn-tRNA(Asn) + ADP + Phosphate + L-Glutamate + 2 H+ <-> Asp-tRNA(Asn) + H2O + ATP + L-Glutamine in the cytosol. Asp-tRNA(Asn):L-glutamine amido-ligase (ADP-forming) (EC 6.3.5.6), encoded by cke:B5M06_05065 or cke:B5M06_05060 or cke:B5M06_05070 or cke:B5M06_09490.
Subsystem: Aminoacyl-tRNA biosynthesis

- Glucurone + 2 H2O + NAD <-> D-Glucarate + NADH + 3 H+ in the cytosol. D-Glucuronolactone:NAD+ oxidoreductase (EC 1.2.1.3), encoded by bxe:Bxe_A0172.
Subsystem: Ascorbate and aldarate metabolism

- Molybdopterin + ATP <-> 5'-O-{[({[(5aR,8R,9aR)-2-amino-4-oxo-6-sulfanyl-7-sulfido-3,5,5a,8,9a,10-hexahydro-4H-pyrano[3,2-g]pteridin-8-yl]methoxy}phosphinato)oxy]phosphinato}adenosine + PPi in the cytosol. ATP:molybdopterin adenylyltransferase (EC 2.7.7.75), encoded by rpne:NCTC8284_03738 or cke:B5M06_10450.
- Molybdate + H+ + 5'-O-{[({[(5aR,8R,9aR)-2-amino-4-oxo-6-sulfanyl-7-sulfido-3,5,5a,8,9a,10-hexahydro-4H-pyrano[3,2-g]pteridin-8-yl]methoxy}phosphinato)oxy]phosphinato}adenosine <-> Mo-molybdopterin + H2O + AMP in the cytosol. Adenylyl-Molybdopterin:Molybdate Molybdate Transferase (Amp-Forming) (EC 2.10.1.1), encoded by sja:SJ2017_0071 or mpli:E1742_10085 or aai:AARI_04680 or cke:B5M06_01890 or iva:Isova_2221.
Subsystem: molybdenum cofactor biosynthesis

- Succinyl-CoA + L-Malate <-> Malyl-CoA + Succinate in the cytosol. Succinyl-Coa:Malate Coa-Transferase (EC 2.8.3.-, 2.8.3.22), encoded by rca:Rcas_0910.
- (E)-3-carboxybut-2-enoyl-CoA + H2O <-> L-Citramalyl-CoA in the cytosol. (3S)-citramalyl-CoA hydro-lyase (mesaconyl-C4-CoA-forming) (EC 4.2.1.153), encoded by cke:B5M06_05515.
Subsystem: Carbon fixation pathways in prokaryotes

- N-(6-Aminohexanoyl)-6-aminohexanoate + H2O <-> 2 Epsilcapramine in the cytosol. N-(6-Aminohexanoyl)-6-aminohexanoate amidohydrolase (EC 3.5.1.46), encoded by ag:BAA05087.
Subsystem: nylon-6 oligomer degradation

- 3-Hydroxybutanoyl-CoA + NADP <-> NADPH + H+ + Acetoacetyl-CoA in the cytosol. (S)-3-Hydroxybutanoyl-CoA:NADP+ oxidoreductase (EC 1.1.1.157, 1.1.1.36), encoded by cke:B5M06_07370.
Subsystem: acetyl-CoA fermentation to butanoate II

- CMP-KDO + kdo2-lipid iva <-> Kdo3-lipid IVA + CMP + H+ in the cytosol. Cmp-3-Deoxy-D-Manno-Oct-2-Ulosonate:(Kdo)2-Lipid Iva 3-Deoxy-D-Manno-Oct-2-Ulosonate Transferase [(2->8) Glycosidic Bond-Forming] (EC 2.4.99.14), encoded by cke:B5M06_12495.
Subsystem: Kdo transfer to lipid IVA III (Chlamydia)

- Isochorismate -> Pyruvate + SALC in the cytosol. Isochorismate Pyruvate-Lyase (Salicylate-Forming) (EC 4.2.99.21), encoded by cke:B5M06_06830.
- H2O + Isochorismate <-> 2,3-Dihydroxy-2,3-dihydrobenzoate + Pyruvate in the cytosol. Isochorismate pyruvate-hydrolase (EC 3.3.2.1), encoded by acac:EYQ97_15765.
Subsystem: Biosynthesis of siderophore group nonribosomal peptides

- 7,9,12-Octaketide intermediate 2 <-> 7,9,12-Octaketide intermediate 3 + 2 H2O in the cytosol. R09265 (EC 4.2.1.-), encoded by aori:SD37_09345.
Subsystem: Biosynthesis of type II polyketide backbone

- NADPH + O2 + H+ + Benzoyl-CoA -> 2,3-Dihydro-2,3-dihydroxybenzoyl-CoA + H2O + NADP in the cytosol. Benzoyl-Coa,Nadph:Oxygen Oxidoreductase (2,3-Hydroxylating) (EC 1.14.12.21, 1.14.13.208), encoded by bbt:BBta_6638.
Subsystem: benzoyl-CoA degradation I (aerobic)

- Sulfatide + H2O <-> Cerebroside + Sulfate + H+ in the cytosol. Sulfatide sulfohydrolase (EC 3.1.6.1, 3.1.6.8), encoded by pcay:FRD00_07775.
Subsystem: Sphingolipid metabolism

- Estrone 3-sulfate + H2O -> Estrone + Sulfate + H+ in the cytosol. Estrone 3-sulfate sulfohydrolase (EC 3.1.6.1, 3.1.6.2), encoded by pcay:FRD00_07775.
Subsystem: Steroid hormone biosynthesis

- Phosphoenolpyruvate + Glycerone -> Pyruvate + Glycerone-phosphate in the cytosol. Phosphoenolpyruvate:glycerone phosphotransferase (EC 2.7.1.121), encoded by svi:Svir_29360.
Subsystem: glycerol degradation V

- NAD + CoA + 4MOP <-> Isovaleryl-CoA + NADH + CO2 in the cytosol. 4-Methyl-2-Oxopentanoate:Nad+ Oxidoreductase (Coa-Mehtylpropanoylating) (EC 1.2.1.25), no gene assigned.
Subsystem: L-leucine degradation I

- Pyruvate + L-Aspartate4-semialdehyde -> Dihydrodipicolinate + 2 H2O + H+ in the cytosol. L-Aspartate-4-Semialdehyde Hydro-Lyase (Adding Pyruvate And Cyclizing) (EC 4.2.1.52), no gene assigned.
Subsystem: L-lysine biosynthesis I

- 2 Fe2+ [extracellular] <-> 2 Fe2+ [cytosol]. RXN-9458.ce, no gene assigned.
Subsystem: iron reduction and absorption

- Nitrite [extracellular] + Nitrate [extracellular] <-> Nitrite [cytosol] + Nitrate [cytosol]. Trans-Rxn0-239.Cp, no gene assigned.
Subsystem: nitrate reduction I (denitrification)

- 3 H2O + H2S + 6 Oxidized-ferredoxins <-> 6 H+ + Sulfite + 6 Reduced-ferredoxins in the cytosol. SULFITE-REDUCTASE-FERREDOXIN-RXN (EC 1.8.7.1), no gene assigned.
Subsystem: assimilatory sulfate reduction II

- 2 NO <-> O2 + N2 in the cytosol. R09996, no gene assigned.
Subsystem: nitrite-dependent anaerobic methane oxidation